Reactions with no subsystem in Roseateles depolymerans (part 2 of 2)
Subsystem of KBase model GCF_001483865.1, a genome-scale metabolic model of Roseateles depolymerans. It holds 219 reactions and 207 genes.

- Malonyl-acyl-carrierprotein- + 6-methyl-octanoyl-ACP => CO2 + ACP + 8-methyl-3-oxo-decanoyl-ACP in the cytosol. 6-methyl-octanoyl-ACP:malonyl-[acyl-carrier-protein] C-acyltransferase (decarboxylating) (EC 2.3.1.0), encoded by RD2015_RS13840 and RD2015_RS03975 and RD2015_RS20085 and RD2015_RS20065.
- NADPH + H+ + 8-methyl-3-oxo-decanoyl-ACP <=> NADP + 8-methyl-3-hydroxy-decanoyl-ACP in the cytosol. 8-methyl-3-oxo-decanoyl-ACP:NADP+ oxidoreductase (EC 1.1.1.0), encoded by RD2015_RS12645 and RD2015_RS06905 and RD2015_RS20075 and RD2015_RS17955 and RD2015_RS13420 and RD2015_RS21190 and RD2015_RS08010.
- 8-methyl-3-hydroxy-decanoyl-ACP => H2O + 8-methyl-trans-dec-2-enoyl-ACP in the cytosol. 8-methyl-3-hydroxy-decanoyl-ACP hydro-lyase (EC 4.2.1.0), no gene assigned.
- NADH + H+ + 8-methyl-trans-dec-2-enoyl-ACP => NAD + 8-methyl-decanoyl-ACP in the cytosol. 8-methyl-trans-dec-2-enoyl-ACP:NAD+ oxidoreductase (A-specific) (EC 1.3.1.0), encoded by RD2015_RS14485.
- Malonyl-acyl-carrierprotein- + 8-methyl-decanoyl-ACP => CO2 + ACP + 10-methyl-3-oxo-dodecanoyl-ACP in the cytosol. 8-methyl-decanoyl-ACP:malonyl-[acyl-carrier-protein] C-acyltransferase (decarboxylating) (EC 2.3.1.0), encoded by RD2015_RS13840 and RD2015_RS20085 and RD2015_RS20065 and RD2015_RS03975.
- NADPH + H+ + 10-methyl-3-oxo-dodecanoyl-ACP <=> NADP + 10-methyl-3-hydroxy-dodecanoyl-ACP in the cytosol. 10-methyl-3-oxo-dodecanoyl-ACP:NADP+ oxidoreductase (EC 1.1.1.0), encoded by RD2015_RS12645 and RD2015_RS06905 and RD2015_RS20075 and RD2015_RS17955 and RD2015_RS13420 and RD2015_RS21190 and RD2015_RS08010.
- 10-methyl-3-hydroxy-dodecanoyl-ACP => H2O + 10-methyl-trans-dodec-2-enoyl-ACP in the cytosol. 10-methyl-3-hydroxy-dodecanoyl-ACP hydro-lyase (EC 4.2.1.0), no gene assigned.
- NADH + H+ + 10-methyl-trans-dodec-2-enoyl-ACP => NAD + 10-methyl-dodecanoyl-ACP in the cytosol. 10-methyl-trans-dodec-2-enoyl-ACP:NAD+ oxidoreductase (A-specific) (EC 1.3.1.0), encoded by RD2015_RS14485.
- Malonyl-acyl-carrierprotein- + 10-methyl-dodecanoyl-ACP => CO2 + ACP + 12-methyl-3-oxo-tetra-decanoyl-ACP in the cytosol. 10-methyl-dodecanoyl-ACP:malonyl-[acyl-carrier-protein] C-acyltransferase (decarboxylating) (EC 2.3.1.0), encoded by RD2015_RS13840 and RD2015_RS20085 and RD2015_RS20065 and RD2015_RS03975.
- NADPH + H+ + 12-methyl-3-oxo-tetra-decanoyl-ACP <=> NADP + 12-methyl-3-hydroxy-tetra-decanoyl-ACP in the cytosol. 12-methyl-3-oxo-tetra-decanoyl-ACP:NADP+ oxidoreductase (EC 1.1.1.0), encoded by RD2015_RS12645 and RD2015_RS06905 and RD2015_RS20075 and RD2015_RS17955 and RD2015_RS13420 and RD2015_RS21190 and RD2015_RS08010.
- 12-methyl-3-hydroxy-tetra-decanoyl-ACP => H2O + 12-methyl-trans-tetra-dec-2-enoyl-ACP in the cytosol. 12-methyl-3-hydroxy-tetra-decanoyl-ACP hydro-lyase (EC 4.2.1.0), no gene assigned.
- NADH + H+ + 12-methyl-trans-tetra-dec-2-enoyl-ACP => NAD + 12-methyl-tetra-decanoyl-ACP in the cytosol. 12-methyl-trans-tetra-dec-2-enoyl-ACP:NAD+ oxidoreductase (A-specific) (EC 1.3.1.0), encoded by RD2015_RS14485.
- Malonyl-acyl-carrierprotein- + 12-methyl-tetra-decanoyl-ACP => CO2 + ACP + 14-methyl-3-oxo-hexa-decanoyl-ACP in the cytosol. 12-methyl-tetra-decanoyl-ACP:malonyl-[acyl-carrier-protein] C-acyltransferase (decarboxylating) (EC 2.3.1.0), encoded by RD2015_RS13840 and RD2015_RS03975 and RD2015_RS20085 and RD2015_RS20065.
- NADPH + H+ + 14-methyl-3-oxo-hexa-decanoyl-ACP <=> NADP + 14-methyl-3-hydroxy-hexa-decanoyl-ACP in the cytosol. 14-methyl-3-oxo-hexa-decanoyl-ACP:NADP+ oxidoreductase (EC 1.1.1.0), encoded by RD2015_RS12645 and RD2015_RS06905 and RD2015_RS20075 and RD2015_RS17955 and RD2015_RS13420 and RD2015_RS21190 and RD2015_RS08010.
- 14-methyl-3-hydroxy-hexa-decanoyl-ACP => H2O + 14-methyl-trans-hexa-dec-2-enoyl-ACP in the cytosol. 14-methyl-3-hydroxy-hexa-decanoyl-ACP hydro-lyase (EC 4.2.1.0), no gene assigned.
- NADH + H+ + 14-methyl-trans-hexa-dec-2-enoyl-ACP => NAD + 14-methyl-hexa-decanoyl-ACP in the cytosol. 14-methyl-trans-hexa-dec-2-enoyl-ACP:NAD+ oxidoreductase (A-specific) (EC 1.3.1.0), encoded by RD2015_RS14485.
- 24 UDP-N-acetylglucosamine + Anteisoheptadecanoyllipoteichoic acid (n=24), linked, unsubstituted <=> 24 UDP + Anteisoheptadecanoyllipoteichoic acid (n=24), linked, N-acetyl-D-glucosamine in the cytosol. anteisoheptadecanoyl-lipoteichoic acid synthesis (n=24), linked, N-acetylglucosamine substituted (EC 2.7.8.-), encoded by RD2015_RS20120.
- Citrate <=> Isocitrate in the cytosol. citrate hydroxymutase (EC 4.2.1.3), encoded by RD2015_RS13775 and RD2015_RS09175. KEGG R01324.
- H2O + Cyanate => Carbamate in the cytosol. carbamate hydro-lyase (EC 4.2.1.104), encoded by RD2015_RS16810. KEGG R07315.
- => DNA replication in the cytosol. DNA replication, encoded by RD2015_RS22850 and RD2015_RS23320 and RD2015_RS11715 and RD2015_RS15690 and RD2015_RS00005 and RD2015_RS09250 and RD2015_RS00015 and RD2015_RS09610 and RD2015_RS11595 and RD2015_RS06235 and RD2015_RS09345 and RD2015_RS09595 and RD2015_RS08985 and RD2015_RS00010 and RD2015_RS02130 and RD2015_RS07850 and RD2015_RS08305 and RD2015_RS10135 and RD2015_RS18095.
- Isopentenyldiphosphate + all-trans-Heptaprenyl diphosphate => PPi + H+ + Farnesylfarnesylgeraniol in the cytosol. rxn12008 (EC 2.5.1.-), encoded by RD2015_RS05225. KEGG R05611.
- H2O + gly-asp-L <=> Glycine + L-Aspartate in the cytosol. aminopeptidase (EC 3.4.13.18), encoded by (RD2015_RS10485 and RD2015_RS02550) or RD2015_RS11280 or RD2015_RS17855 or RD2015_RS24050 or RD2015_RS17855.
- H2O + Gly-Phe <=> Glycine + L-Phenylalanine in the cytosol. Gly-Phe aminopeptidase (EC 3.4.11.2), encoded by (RD2015_RS10485 and RD2015_RS02550) or RD2015_RS11280 or RD2015_RS17855 or RD2015_RS24050 or RD2015_RS17855.
- H2O + L-alanylglycine <=> Glycine + L-Alanine in the cytosol. aminopeptidase (EC 3.4.13.18), encoded by (RD2015_RS10485 and RD2015_RS02550) or RD2015_RS11280 or RD2015_RS17855 or RD2015_RS24050 or RD2015_RS17855.
- H2O + Gly-Tyr <=> Glycine + L-Tyrosine in the cytosol. Gly-Try aminopeptidase (EC 3.4.11.2), encoded by (RD2015_RS10485 and RD2015_RS02550) or RD2015_RS11280 or RD2015_RS17855 or RD2015_RS24050 or RD2015_RS17855.
- H2O + Gly-Gln <=> Glycine + L-Glutamine in the cytosol. aminopeptidase (EC 3.4.13.18), encoded by (RD2015_RS10485 and RD2015_RS02550) or RD2015_RS11280 or RD2015_RS17855 or RD2015_RS24050 or RD2015_RS17855.
- H2O + Gly-Cys <=> Glycine + L-Cysteine in the cytosol. Gly-Cys aminopeptidase (EC 3.4.11.2), encoded by (RD2015_RS10485 and RD2015_RS02550) or RD2015_RS11280 or RD2015_RS17855 or RD2015_RS24050 or RD2015_RS17855.
- H2O + gly-glu-L <=> L-Glutamate + Glycine in the cytosol. methionyl aminopeptidase, encoded by (RD2015_RS10485 and RD2015_RS02550) or RD2015_RS11280 or RD2015_RS17855 or RD2015_RS24050 or RD2015_RS17855.
- ATP + L-Glutamate + 10-Formyltetrahydrofolate => ADP + Phosphate + H+ + 10-Formyl-THF-L-glutamate in the cytosol. 10-Formyltetrahydrofolate:L-glutamate ligase (ADP-forming) (EC 6.3.2.12, 6.3.2.17), encoded by RD2015_RS11470. KEGG R01654.
- H2O + ala-L-glu-L <=> L-Glutamate + L-Alanine in the cytosol. methionyl aminopeptidase, encoded by (RD2015_RS10485 and RD2015_RS02550) or RD2015_RS11280 or RD2015_RS17855 or RD2015_RS24050 or RD2015_RS17855.
- 2-Oxoglutarate + 4-Hydroxy-L-glutamate <=> L-Glutamate + 4-Hydroxy-2-oxoglutarate in the cytosol. 4-Hydroxy-L-glutamate:2-oxoglutarate aminotransferase (EC 2.6.1.23), encoded by RD2015_RS21420 and RD2015_RS11255 and RD2015_RS02005 and RD2015_RS15110 and RD2015_RS11775 and RD2015_RS03395 and RD2015_RS14370. KEGG R03266.
- L-Glutamate + H+ + L-3-Cyanoalanine => H2O + CO2 + gamma-Glutamyl-3-aminopropiononitrile in the cytosol. gamma-glutamyltranspeptidase family protein (EC 2.3.2.2), encoded by RD2015_RS19865 and RD2015_RS12755.
- H2O + ala-L-Thr-L <=> L-Alanine + L-Threonine in the cytosol. methionyl aminopeptidase, encoded by (RD2015_RS10485 and RD2015_RS02550) or RD2015_RS11280 or RD2015_RS17855 or RD2015_RS24050 or RD2015_RS17855.
- H2O + Ala-Gln <=> L-Alanine + L-Glutamine in the cytosol. aminopeptidase (EC 3.4.13.18), encoded by (RD2015_RS10485 and RD2015_RS02550) or RD2015_RS11280 or RD2015_RS17855 or RD2015_RS24050 or RD2015_RS17855.
- H2O + ala-L-asp-L <=> L-Alanine + L-Aspartate in the cytosol. aminopeptidase (EC 3.4.13.18), encoded by (RD2015_RS10485 and RD2015_RS02550) or RD2015_RS11280 or RD2015_RS17855 or RD2015_RS24050 or RD2015_RS17855.
- H2O + Ala-His <=> L-Alanine + L-Histidine in the cytosol. aminopeptidase (EC 3.4.13.18), encoded by (RD2015_RS10485 and RD2015_RS02550) or RD2015_RS11280 or RD2015_RS17855 or RD2015_RS24050 or RD2015_RS17855.
- H2O + H+ + met-L-ala-L <=> L-Alanine + L-Methionine in the cytosol. methionyl aminopeptidase, encoded by (RD2015_RS10485 and RD2015_RS02550) or RD2015_RS11280 or RD2015_RS17855 or RD2015_RS24050 or RD2015_RS17855.
- H2O + Gly-Met <=> Glycine + L-Methionine in the cytosol. aminopeptidase (EC 3.4.13.18), encoded by (RD2015_RS10485 and RD2015_RS02550) or RD2015_RS11280 or RD2015_RS17855 or RD2015_RS24050 or RD2015_RS17855.
- H2O + Gly-Leu <=> Glycine + L-Leucine in the cytosol. Gly-Leu aminopeptidase (EC 3.4.11.2), encoded by (RD2015_RS10485 and RD2015_RS02550) or RD2015_RS11280 or RD2015_RS17855 or RD2015_RS24050 or RD2015_RS17855.
- H2O + gly-asn-L <=> Glycine + L-Asparagine in the cytosol. methionyl aminopeptidase, encoded by (RD2015_RS10485 and RD2015_RS02550) or RD2015_RS11280 or RD2015_RS17855 or RD2015_RS24050 or RD2015_RS17855.
- NAD + TTP <=> NADP + H+ + dTDP in the cytosol. NAD kinase (dTTP) (EC 2.7.1.23), encoded by RD2015_RS05475.
- 24 UDP-N-acetylglucosamine + Palmitoyllipoteichoic acid (n=24), linked, unsubstituted <=> 24 UDP + Palmitoyllipoteichoic acid (n=24), linked, N-acetyl-D-glucosamine in the cytosol. palmitoyl-lipoteichoic acid synthesis (n=24), linked, N-acetylglucosamine substituted (EC 2.7.8.-), encoded by RD2015_RS20120.
- H2O + gly-pro-L => Glycine + L-Proline in the cytosol. methionyl aminopeptidase, encoded by (RD2015_RS10485 and RD2015_RS02550) or RD2015_RS11280 or RD2015_RS17855 or RD2015_RS24050 or RD2015_RS17855.
- O2 + 2 2-Methylbutyryl-CoA => 2 H2O + 2 Tiglyl-CoA in the cytosol. (S)-2-methylbutanoyl-CoA:oxygen 2,3-oxidoreductase (EC 1.3.99.2), encoded by RD2015_RS17865 and RD2015_RS04115.
- ATP + CoA + fa4 => PPi + AMP + fa4coa in the cytosol. FACOAL150(anteiso) (EC 6.2.1.3), encoded by RD2015_RS17805 and RD2015_RS14590 and RD2015_RS23995 and RD2015_RS23225 and RD2015_RS22120 and RD2015_RS21390.
- 24 UDP-N-acetylglucosamine + Anteisopentadecanoyllipoteichoic acid (n=24), linked, unsubstituted <=> 24 UDP + Anteisopentadecanoyllipoteichoic acid (n=24), linked, N-acetyl-D-glucosamine in the cytosol. anteisopentadecanoyl-lipoteichoic acid synthesis (n=24), linked, N-acetylglucosamine substituted (EC 2.7.8.-), encoded by RD2015_RS20120.
- ATP + H2CO3 + AIR => ADP + Phosphate + H+ + 5'-Phosphoribosyl-4-carboxy-5-aminoimidazole in the cytosol. NCAIR synthetase and NCAIR mutase, encoded by RD2015_RS03130 and RD2015_RS03135.
- NADH + H+ + 14-methyl-trans-pentadec-2-enoyl-ACP => NAD + 14-methyl-pentadecanoyl-ACP in the cytosol. 14-methyl-trans-pentadec-2-enoyl-ACP:NAD+ oxidoreductase (A-specific) (EC 1.3.1.0), encoded by RD2015_RS14485.
- H2O + AIR <=> 0.5 O2 + Phosphate + H+ + Glycolaldehyde + Toxopyrimidine in the cytosol. 4-amino-5-hydroxymethyl-2-methylpyrimidine synthetase, encoded by RD2015_RS21775.
- Acetyl-CoA + Carboxybiotin-carboxyl-carrier protein => Malonyl-CoA + Holo-[carboxylase] in the cytosol. Acetyl-CoA:carbon-dioxide ligase (ADP-forming) (EC 6.4.1.2), encoded by RD2015_RS11465 and RD2015_RS16130. KEGG R04386.
- NADH + H+ + 10-methyl-trans-undec-2-enoyl-ACP => NAD + 10-methyl-undecanoyl-ACP in the cytosol. 10-methyl-trans-undec-2-enoyl-ACP:NAD+ oxidoreductase (A-specific) (EC 1.3.1.0), encoded by RD2015_RS14485.
- Malonyl-acyl-carrierprotein- + 10-methyl-undecanoyl-ACP => CO2 + ACP + 12-methyl-3-oxo-tridecanoyl-ACP in the cytosol. 10-methyl-undecanoyl-ACP:malonyl-[acyl-carrier-protein] C-acyltransferase (decarboxylating) (EC 2.3.1.0), encoded by RD2015_RS13840 and RD2015_RS20085 and RD2015_RS20065 and RD2015_RS03975.
- NADPH + H+ + 12-methyl-3-oxo-tridecanoyl-ACP <=> NADP + 12-methyl-3-hydroxy-tridecanoyl-ACP in the cytosol. 12-methyl-3-oxo-tridecanoyl-ACP:NADP+ oxidoreductase (EC 1.1.1.0), encoded by RD2015_RS12645 and RD2015_RS06905 and RD2015_RS20075 and RD2015_RS17955 and RD2015_RS13420 and RD2015_RS21190 and RD2015_RS08010.
- NADH + H+ + 6-methyl-trans-hept-2-enoyl-ACP => NAD + 6-methyl-heptanoyl-ACP in the cytosol. 6-methyl-trans-hept-2-enoyl-ACP:NAD+ oxidoreductase (A-specific) (EC 1.3.1.0), encoded by RD2015_RS14485.
- Malonyl-acyl-carrierprotein- + 6-methyl-heptanoyl-ACP => CO2 + ACP + 8-methyl-3-oxo-nonanoyl-ACP in the cytosol. 6-methyl-heptanoyl-ACP:malonyl-[acyl-carrier-protein] C-acyltransferase (decarboxylating) (EC 2.3.1.0), encoded by RD2015_RS13840 and RD2015_RS20085 and RD2015_RS03975 and RD2015_RS20065.
- NADPH + H+ + 8-methyl-3-oxo-nonanoyl-ACP <=> NADP + 8-methyl-3-hydroxy-nonanoyl-ACP in the cytosol. 8-methyl-3-oxo-nonanoyl-ACP:NADP+ oxidoreductase (EC 1.1.1.0), encoded by RD2015_RS12645 and RD2015_RS06905 and RD2015_RS20075 and RD2015_RS17955 and RD2015_RS13420 and RD2015_RS21190 and RD2015_RS08010.
- H+ + dATP + GMP <=> GDP + dADP in the cytosol. guanylate kinase (GMP:dATP), encoded by RD2015_RS18505.
- => RNA transcription in the cytosol. RNA transcription, encoded by RD2015_RS18045 and RD2015_RS09670 and RD2015_RS07845 and RD2015_RS14475 and RD2015_RS20035 and RD2015_RS02700 and RD2015_RS03185 and RD2015_RS24175 and RD2015_RS02695 and RD2015_RS02870.
- O2 + 4 H+ + 4 Cytochrome c2+ <=> 2 H2O + 4 Cytochrome c3+ in the cytosol. Ferrocytochrome-c:oxygen oxidoreductase (EC 1.7.2.1, 1.9.3.1), encoded by RD2015_RS20475 or RD2015_RS20470 or RD2015_RS16405 or RD2015_RS16410 or RD2015_RS20455. KEGG R00081.
- H2O + NAD + Aminoacetaldehyde => NADH + Glycine + 2 H+ in the cytosol. aldehyde dehydrogenase (aminoacetaldehyde, NAD), encoded by RD2015_RS02530 and RD2015_RS06135.
- H2O + Ala-Leu => L-Alanine + L-Leucine in the cytosol. aminopeptidase (EC 3.4.13.18), encoded by (RD2015_RS10485 and RD2015_RS02550) or RD2015_RS11280 or RD2015_RS17855 or RD2015_RS24050 or RD2015_RS17855.
- ATP + CoA + fa12 => PPi + AMP + fa12coa in the cytosol. FACOAL170(anteiso) (EC 6.2.1.3), encoded by RD2015_RS17805 and RD2015_RS14590 and RD2015_RS23995 and RD2015_RS23225 and RD2015_RS22120 and RD2015_RS21390.
- O2 + 2-Octaprenyl-6-methoxyphenol => H2O + 2-Octaprenyl-6-methoxy-1,4-benzoquinone in the cytosol. 2-octaprenyl-6-methoxyphenol hydroxylase, encoded by RD2015_RS22590.
- => Protein biosynthesis in the cytosol. Protein biosynthesis, encoded by RD2015_RS07405 and RD2015_RS02860 and RD2015_RS20095 and RD2015_RS02775 and RD2015_RS04640 and RD2015_RS11495 and RD2015_RS02770 and RD2015_RS07600 and RD2015_RS07015 and RD2015_RS18110 and RD2015_RS02680 and RD2015_RS15885 and RD2015_RS18040 and RD2015_RS07010 and RD2015_RS07005 and RD2015_RS02780 and RD2015_RS05230 and RD2015_RS24000 and RD2015_RS23540 and RD2015_RS23545 and RD2015_RS07585 and RD2015_RS09920 and RD2015_RS18055 and RD2015_RS13875 and RD2015_RS02805 and RD2015_RS23165 and RD2015_RS02765 and RD2015_RS02690 and RD2015_RS02830 and RD2015_RS19095 and RD2015_RS24180 and RD2015_RS06990 and RD2015_RS02825 and RD2015_RS02730 and RD2015_RS17900 and RD2015_RS07490 and RD2015_RS09990 and RD2015_RS08995 and RD2015_RS21880 and RD2015_RS02710 and RD2015_RS02750 and RD2015_RS20295 and RD2015_RS02755 and RD2015_RS02865 and RD2015_RS02800 and RD2015_RS02820 and RD2015_RS21885 and RD2015_RS02795 and RD2015_RS02685 and RD2015_RS07000 and RD2015_RS04615 and RD2015_RS22840 and RD2015_RS05235 and RD2015_RS02760 and RD2015_RS02810 and RD2015_RS09925 and RD2015_RS02875 and RD2015_RS02745 and RD2015_RS02740 and RD2015_RS08465 and RD2015_RS02790 and RD2015_RS04620 and RD2015_RS02850 and RD2015_RS03010 and RD2015_RS02735 and RD2015_RS15010 and RD2015_RS23550 and RD2015_RS02815 and RD2015_RS16140 and RD2015_RS02855 and RD2015_RS16125 and RD2015_RS02715 and RD2015_RS10720 and RD2015_RS18400 and RD2015_RS02835 and RD2015_RS07595.
- ALCTT <=> 2-Oxo-3-hydroxyisovalerate in the cytosol. 2-Acetolactate methylmutase (EC 5.4.99.3), encoded by RD2015_RS07140. KEGG R03052.
- hexadecanoyl-acp + Malonyl-acyl-carrierprotein- => CO2 + ACP + 3-Oxooctodecanoyl-ACP in the cytosol. 3-Oxooctodecanoyl-ACP:malonyl-[acyl-carrier-protein] C-acyltransferase (decarboxylating) (EC 2.3.1.0), encoded by RD2015_RS13840 and RD2015_RS03975 and RD2015_RS20085 and RD2015_RS20065.
- NADPH + H+ + 3-Oxooctodecanoyl-ACP <=> NADP + 3-Hydroxyoctodecanoyl-ACP in the cytosol. 3-Hydroxyoctodecanoyl-ACP:NADP+ oxidoreductase (EC 1.1.1.0), encoded by RD2015_RS12645 and RD2015_RS06905 and RD2015_RS20075 and RD2015_RS17955 and RD2015_RS13420 and RD2015_RS21190 and RD2015_RS08010.
- 24 UDP-N-acetylglucosamine + Isopentadecanoyllipoteichoic acid (n=24), linked, unsubstituted <=> 24 UDP + Isopentadecanoyllipoteichoic acid (n=24), linked, N-acetyl-D-glucosamine in the cytosol. isopentadecanoyl-lipoteichoic acid synthesis (n=24), linked, N-acetylglucosamine substituted (EC 2.7.8.-), encoded by RD2015_RS20120.
- H2O + 5-Hydroxyisourate => CO2 + H+ + (R)-Allantoin in the cytosol. rxn04132, no gene assigned. KEGG R06063.
- D-mannose-6-phosphate <=> D-fructose-6-phosphate in the cytosol. D-mannose-6-phosphate aldose-ketose-isomerase (EC 5.3.1.8), encoded by RD2015_RS19245. KEGG R00772.
- ATP + D-Fructose <=> ADP + H+ + D-fructose-6-phosphate in the cytosol. ATP:D-fructose 6-phosphotransferase (EC 2.7.1.1, 2.7.1.4), encoded by RD2015_RS07645 and RD2015_RS17100 and RD2015_RS15240. KEGG R00760.
- D-glucose-6-phosphate <=> D-fructose-6-phosphate in the cytosol. D-glucose-6-phosphate aldose-ketose-isomerase (EC 5.3.1.9), encoded by RD2015_RS04925. KEGG R00771.
- 24 UDP-N-acetylglucosamine + Isoheptadecanoyllipoteichoic acid (n=24), linked, unsubstituted <=> 24 UDP + Isoheptadecanoyllipoteichoic acid (n=24), linked, N-acetyl-D-glucosamine in the cytosol. isoheptadecanoyl-lipoteichoic acid synthesis (n=24), linked, N-acetylglucosamine substituted (EC 2.7.8.-), encoded by RD2015_RS20120.
- ATP + CoA + fa1 => PPi + AMP + fa1coa in the cytosol. FACOAL140(ISO) (EC 6.2.1.3), encoded by RD2015_RS17805 and RD2015_RS14590 and RD2015_RS23995 and RD2015_RS23225 and RD2015_RS22120 and RD2015_RS21390.
- H2O + alpha-Methyl-D-glucoside <=> D-Glucose + Methanol in the cytosol. beta-glucosidase (methyl-alpha-D-glucoside) (EC 3.2.1.21), encoded by RD2015_RS22380 and RD2015_RS14005.
- D-Glucose <=> D-Fructose in the cytosol. D-glucose aldose-ketose-isomerase (EC 5.3.1.5), encoded by RD2015_RS13010. KEGG R00307.
- H2O + beta-Methylglucoside <=> D-Glucose + Methanol in the cytosol. beta-glucosidase (EC 3.2.1.21), encoded by RD2015_RS22380 and RD2015_RS14005.
- H+ + Malonate => CO2 + Acetate in the cytosol. malonate carboxy-lyase (biotin-independent/biotin-dependent) (EC 4.1.1.88, 4.1.1.89), encoded by RD2015_RS16595 and RD2015_RS16610 and RD2015_RS16605 and RD2015_RS16600 and RD2015_RS16585 and RD2015_RS16615. KEGG R09483.
- NADH + H+ + 4-methyl-trans-pent-2-enoyl-ACP => NAD + 4-methyl-pentanoyl-ACP in the cytosol. 4-methyl-trans-pent-2-enoyl-ACP:NAD+ oxidoreductase (A-specific) (EC 1.3.1.0), encoded by RD2015_RS14485.
- Malonyl-acyl-carrierprotein- + 4-methyl-pentanoyl-ACP => CO2 + ACP + 6-methyl-3-oxo-heptanoyl-ACP in the cytosol. 4-methyl-pentanoyl-ACP:malonyl-[acyl-carrier-protein] C-acyltransferase (decarboxylating) (EC 2.3.1.0), encoded by RD2015_RS13840 and RD2015_RS20085 and RD2015_RS03975 and RD2015_RS20065.
- NADPH + H+ + 6-methyl-3-oxo-heptanoyl-ACP <=> NADP + 6-methyl-3-hydroxy-heptanoyl-ACP in the cytosol. 6-methyl-3-oxo-heptanoyl-ACP:NADP+ oxidoreductase (EC 1.1.1.0), encoded by RD2015_RS12645 and RD2015_RS06905 and RD2015_RS20075 and RD2015_RS17955 and RD2015_RS13420 and RD2015_RS21190 and RD2015_RS08010.
- NADH + H+ + 12-methyl-trans-tridec-2-enoyl-ACP => NAD + 12-methyl-tridecanoyl-ACP in the cytosol. 12-methyl-trans-tridec-2-enoyl-ACP:NAD+ oxidoreductase (A-specific) (EC 1.3.1.0), encoded by RD2015_RS14485.
- Malonyl-acyl-carrierprotein- + 12-methyl-tridecanoyl-ACP => CO2 + ACP + 14-methyl-3-oxo-pentadecanoyl-ACP in the cytosol. 12-methyl-tridecanoyl-ACP:malonyl-[acyl-carrier-protein] C-acyltransferase (decarboxylating) (EC 2.3.1.0), encoded by RD2015_RS13840 and RD2015_RS03975 and RD2015_RS20085 and RD2015_RS20065.
- NADPH + H+ + 14-methyl-3-oxo-pentadecanoyl-ACP <=> NADP + 14-methyl-3-hydroxy-pentadecanoyl-ACP in the cytosol. 14-methyl-3-oxo-pentadecanoyl-ACP:NADP+ oxidoreductase (EC 1.1.1.0), encoded by RD2015_RS12645 and RD2015_RS06905 and RD2015_RS20075 and RD2015_RS17955 and RD2015_RS13420 and RD2015_RS21190 and RD2015_RS08010.
- H2O + Glycerone-phosphate => Phosphate + Glycerone in the cytosol. Glycerone phosphate phosphohydrolase (alkaline optimum) (EC 3.1.3.1, 3.1.3.2), encoded by RD2015_RS01730 and RD2015_RS21815 and RD2015_RS13180. KEGG R01010.
- H+ + Glycerol-3-phosphate + Palmitoyl-CoA => CoA + 1-hexadecanoyl-sn-glycerol 3-phosphate in the cytosol. glycerol-3-phosphate: acyl-coa acyltransferase (16:0) (EC 2.3.1.15), encoded by RD2015_RS20090.
- Palmitoyl-CoA + 1-hexadecanoyl-sn-glycerol 3-phosphate => CoA + 1,2-dihexadecanoyl-sn-glycerol 3-phosphate in the cytosol. palmitoyl-1-acylglycerol-3-phosphate O-acyltransferase (EC 2.3.1.51), encoded by RD2015_RS06120 and RD2015_RS20545.
- ATP + CoA + fa11 => PPi + AMP + fa11coa in the cytosol. FACOAL170(ISO) (EC 6.2.1.3), encoded by RD2015_RS17805 and RD2015_RS14590 and RD2015_RS23995 and RD2015_RS23225 and RD2015_RS22120 and RD2015_RS21390.
- 24 UDP-N-acetylglucosamine + Stearoyllipoteichoic acid (n=24), linked, unsubstituted <=> 24 UDP + Stearoyllipoteichoic acid (n=24), linked, N-acetyl-D-glucosamine in the cytosol. stearoyl-lipoteichoic acid synthesis (n=24), linked, N-acetylglucosamine substituted (EC 2.7.8.-), encoded by RD2015_RS20120.
- ATP + CoA + fa3 => PPi + AMP + fa3coa in the cytosol. FACOAL150(ISO) (EC 6.2.1.3), encoded by RD2015_RS17805 and RD2015_RS14590 and RD2015_RS23995 and RD2015_RS23225 and RD2015_RS22120 and RD2015_RS21390.
- NAD + Dihydrolipoamide <=> NADH + H+ + Lipoamide in the cytosol. Dihydrolipoamide:NAD+ oxidoreductase (EC 1.8.1.4), encoded by RD2015_RS07330 or RD2015_RS06615. KEGG R01698.
- H+ + Lipoamide + 3MOP => CO2 + S-(2-Methylbutanoyl)-dihydrolipoamide-E in the cytosol. (S)-3-Methyl-2-oxopentanoate:[dihydrolipoyllysine-residue (2-methylpropanoyl)transferase] lipoyllysine 2-oxidoreductase (decarboxylating, acceptor-2-methylpropanoylating) (EC 1.2.4.4), no gene assigned. KEGG R04225.
- 24 UDP-N-acetylglucosamine + Isohexadecanoyllipoteichoic acid (n=24), linked, unsubstituted <=> 24 UDP + Isohexadecanoyllipoteichoic acid (n=24), linked, N-acetyl-D-glucosamine in the cytosol. isohexadecanoyl-lipoteichoic acid synthesis (n=24), linked, N-acetylglucosamine substituted (EC 2.7.8.-), encoded by RD2015_RS20120.
- NADH + H+ + 8-methyl-trans-non-2-enoyl-ACP => NAD + 8-methyl-nonanoyl-ACP in the cytosol. 8-methyl-trans-non-2-enoyl-ACP:NAD+ oxidoreductase (A-specific) (EC 1.3.1.0), encoded by RD2015_RS14485.
- Malonyl-acyl-carrierprotein- + 8-methyl-nonanoyl-ACP => CO2 + ACP + 10-methyl-3-oxo-undecanoyl-ACP in the cytosol. 8-methyl-nonanoyl-ACP:malonyl-[acyl-carrier-protein] C-acyltransferase (decarboxylating) (EC 2.3.1.0), encoded by RD2015_RS13840 and RD2015_RS20085 and RD2015_RS03975 and RD2015_RS20065.
- NADPH + H+ + 10-methyl-3-oxo-undecanoyl-ACP <=> NADP + 10-methyl-3-hydroxy-undecanoyl-ACP in the cytosol. 10-methyl-3-oxo-undecanoyl-ACP:NADP+ oxidoreductase (EC 1.1.1.0), encoded by RD2015_RS12645 and RD2015_RS06905 and RD2015_RS20075 and RD2015_RS17955 and RD2015_RS13420 and RD2015_RS21190 and RD2015_RS08010.
- Phosphate + Glycogen <=> Glucose-1-phosphate + glycogen(n-1) in the cytosol. 1,4-alpha-glucan-branching enzyme, encoded by RD2015_RS18245.
- H2O + 5-Hydroxyisourate => CO2 + H+ + Allantoin in the cytosol. rxn04133, no gene assigned. KEGG R06064.
- 24 UDP-N-acetylglucosamine + Myristoyllipoteichoic acid (n=24), linked, unsubstituted <=> 24 UDP + Myristoyllipoteichoic acid (n=24), linked, N-acetyl-D-glucosamine in the cytosol. myristoyl-lipoteichoic acid synthesis (n=24), linked, N-acetylglucosamine substituted (EC 2.7.8.-), encoded by RD2015_RS20120.
- NADP + Protein dithiol <=> NADPH + H+ + Protein disulfide in the cytosol. protein-dithiol:NADP+ oxidoreductase (EC 1.8.1.8), encoded by RD2015_RS00410 and RD2015_RS02880. KEGG R03914.
- H2O + Cystathionine => NH3 + Pyruvate + Homocysteine in the cytosol. Cystathionine L-homocysteine-lyase (deaminating) (EC 4.4.1.8), encoded by RD2015_RS16730. KEGG R01285.
- TPP + ALCTT <=> Pyruvate + 2-Hydroxyethyl-ThPP in the cytosol. 2-Acetolactate pyruvate-lyase (carboxylating) (EC 2.2.1.6), encoded by RD2015_RS07135 and RD2015_RS07130. KEGG R03050.
- 2-Oxobutyrate + 2-Hydroxyethyl-ThPP <=> TPP + 2-Aceto-2-hydroxybutanoate in the cytosol. (S)-2-Aceto-2-hydroxybutanoate pyruvate-lyase (carboxylating) (EC 2.2.1.6), encoded by RD2015_RS07135 and RD2015_RS07130. KEGG R04673.
- NADH + H+ + trans-Octodec-2-enoyl-ACP => NAD + Octodecanoyl-ACP in the cytosol. trans-Octodec-2-enoyl-ACP:NAD+ oxidoreductase (A-specific) (EC 1.3.1.0), encoded by RD2015_RS14485.
- O2 + 2 Isobutyryl-CoA => 2 H2O + 2 Methacrylyl-CoA in the cytosol. 2-Methylpropanoyl-CoA:oxygen 2,3-oxidoreductase (EC 1.3.99.2), encoded by RD2015_RS17865 and RD2015_RS04115.
- 24 UDP-N-acetylglucosamine + Isotetradecanoyllipoteichoic acid (n=24), linked, unsubstituted <=> 24 UDP + Isotetradecanoyllipoteichoic acid (n=24), linked, N-acetyl-D-glucosamine in the cytosol. isotetradecanoyl-lipoteichoic acid synthesis (n=24), linked, N-acetylglucosamine substituted (EC 2.7.8.-), encoded by RD2015_RS20120.
- 2-Oxoglutarate + H+ + Isochorismate => CO2 + Pyruvate + SHCHC in the cytosol. menaquinone biosynthesis protein-related (EC 2.5.1.64, 4.1.1.71, 4.1.3.-), no gene assigned.
- H+ + 5-Methylthioadenosine + L-Homoserine => H2O + S-Adenosyl-L-methionine in the cytosol. S-Adenosyl-L-methionine hydrolase (EC 3.3.1.2), no gene assigned. KEGG R00175.
- H2O + Adenosine 3-5-bisphosphate => Phosphate + AMP in the cytosol. Adenosine 3',5'-bisphosphate 3'-phosphohydrolase (EC 3.1.3.7), no gene assigned. KEGG R00188.
- H2O + trdox + Peptide-L-methionine <=> trdrd + Peptide-L-methionine (R)-S-oxide in the cytosol. peptide-methionine:thioredoxin-disulfide S-oxidoreductase (EC 1.8.4.12), encoded by RD2015_RS06835. KEGG R07607.
- H2O2 + trdrd => 2 H2O + trdox in the cytosol. hydrogen peroxide reductase (thioredoxin) (EC 1.11.1.-), encoded by RD2015_RS10730 and RD2015_RS23070 and RD2015_RS08150.